blankName (saracardoso/Metabolic_Models): Artificial reactions
Organism: Homo sapiens
9 reactions.

- NADP+ [cytosol] + NADPH [nucleus] <=> NADP+ [nucleus] + NADPH [cytosol]. MAR09725, no gene assigned.
- (1aalpha,2beta,3alpha,11calpha)-1a,2,3,11c-tetrahydro-6,11-dimethylbenzo[6,7]phenanthro[3,4-b]oxirene-2,3-diol [cytosol] + (1R)-hydroxy-(2R)-glutathionyl-1,2-dihydronaphthalene [cytosol] + (1S)-hydroxy-(2S)-glutathionyl-1,2-dihydronaphthalene [cytosol] + 1,2-dihydroxy-3,4-epoxy-1,2,3,4-tetrahydronaphthalene [cytosol] + 1,2-naphthoquinone [cytosol] + 1,4-naphthoquinone [cytosol] + 1-naphthylamine [cytosol] + 1-nitro-5,6-dihydroxy-dihydronaphthalene [cytosol] + 1-nitro-5-glutathionyl-6-hydroxy-5,6-dihydronaphthalene [cytosol] + 1-nitro-5-hydroxy-6-glutathionyl-5,6-dihydronaphthalene [cytosol] + 1-nitro-7-glutathionyl-8-hydroxy-7,8-dihydronaphthalene [cytosol] + 1-nitro-7-hydroxy-8-glutathionyl-7,8-dihydronaphthalene [cytosol] + 2,2-dichloro-1,1-ethanediol [cytosol] + 2,3-dihydro-2-S-glutathionyl-3-hydroxy bromobenzene [cytosol] + 2-bromophenol [cytosol] + 3,4-dihydro-3-hydroxy-4-S-glutathionyl bromobenzene [cytosol] + 3-succinoylpyridine [cytosol] + 4-(methylnitrosamino)-1-(1-oxido-3-pyridinyl)-1-butanone [cytosol] + 4-(methylnitrosamino)-1-(3-pyridyl)-1-butanol glucuronide [cytosol] + 4-(methylnitrosamino)-1-(3-pyridyl-N-oxide)-1-butanol [cytosol] + 4,5-dihydro-4-hydroxy-5-S-glutathionyl-benzo[a]pyrene [cytosol] + 4-bromo-3,5-cyclohexadiene-1,2-dione [cytosol] + 6-[2,3-dihydroxy-1-(hydroxymethyl)propyl]-1,2-dihydro-7-hydroxy-9-methoxy-cyclopenta[c][1]benzopyran-3,4-dione [cytosol] + 7,8-dihydro-7-hydroxy-8-S-glutathionyl-benzo[a]pyrene [cytosol] + 7-hydroxymethyl-12-methylbenz[a]anthracene sulfate [cytosol] + 9-hydroxybenzo[a]pyrene-4,5-oxide [cytosol] + aflatoxin B1-endo-8,9-epoxide [cytosol] + aflatoxin B1-exo-8,9-epoxide-GSH [cytosol] + aflatoxin M1-8,9-epoxide [cytosol] + aflatoxin Q1 [cytosol] + benzo[a]pyrene-7,8-dihydrodiol-9,10-oxide [cytosol] + dichloroacetate [cytosol] + gamma-hydroxy-3-pyridinebutanoate [cytosol] + 2 hydrobromic acid [cytosol] + hydrochloride [cytosol] + nitrogen [cytosol] + NNAL-N-glucuronide [cytosol] + N-nitrosomethanamine [cytosol] + S-(1,2-dichlorovinyl)glutathione [cytosol] + S-(2,2-dichloro-1-hydroxy)ethyl glutathione [cytosol] + S-(2-hydroxyethyl)glutathione [cytosol] + trans-5,6-dihydro-5,6-dihydroxy-7,12-dimethylbenz[a]anthracene [cytosol] + trichloroethanol glucuronide [cytosol] => xenobiotics [extracellular]. MAR00035, no gene assigned. Closed in the default model.
- (11R)-HPETE [cytosol] + (13E)-11alpha-hydroxy-9,15-dioxoprost-13-enoate [cytosol] + (13E)-tetranor-16-carboxy-LTE4 [peroxisome] + (18R)-hydroxy-(5Z,8Z,11Z,14Z,16E)-eicosapentaenoic acid [cytosol] + 10,11-dihydro-12R-hydroxy-LTC4 [cytosol] + 10,11-dihydro-12R-hydroxy-LTC4 [mitochondria] + 10,11-dihydro-12R-hydroxy-LTC4 [peroxisome] + 10-HETE [cytosol] + 10-HETE [endoplasmic reticulum] + 10-hydroxy-octadec-(12Z)-enoate-9-beta-D-glucuronide [cytosol] + 10-hydroxy-octadec-(12Z)-enoate-9-beta-D-glucuronide [endoplasmic reticulum] + 11,12,15-THETA [cytosol] + 11,12-DHET [cytosol] + 11,12-dihydroxy-(5E,7E,9E,14Z)-eicosatetraenoate [cytosol] + 11,14,15-THETA [cytosol] + 11,15-cyclo-8,12,14-trihydroxy-(5Z,9E)-eicosadienoic acid [cytosol] + 11beta-hydroxyandrost-4-ene-3,17-dione [cytosol] + 11beta-hydroxyandrost-4-ene-3,17-dione [mitochondria] + 11beta-hydroxyandrost-4-ene-3,17-dione [endoplasmic reticulum] + 11-dehydro-thromboxane B2 [cytosol] + 11-HETE [cytosol] + 11-HpODE [cytosol] + 11-trans-LTE4 [cytosol] + 12(R)-HPETE [cytosol] + 12(S)-HHT [cytosol] + 12,20-diHETE [cytosol] + 12,20-diHETE [endoplasmic reticulum] + 12,20-dioxo-LTB4 [cytosol] + 12-epi-LTB4 [cytosol] + 12-hetre [cytosol] + 12-hydroperoxyeicosatetraenoate-glyceryl-ester [cytosol] + 12-hydroxy-13-O-D-glucuronoside-octadec-(9Z)-enoate [cytosol] + 12-hydroxy-13-O-D-glucuronoside-octadec-(9Z)-enoate [endoplasmic reticulum] + 12-hydroxy-arachidonate [endoplasmic reticulum] + 12-O-D-glucuronoside-13-hydroxyoctadec-(9Z)-enoate [cytosol] + 12-O-D-glucuronoside-13-hydroxyoctadec-(9Z)-enoate [endoplasmic reticulum] + 12-oxo-10,11-dihydro-20-COOH-LTB4 [cytosol] + 12-oxo-10,11-dihydro-20-COOH-LTB4 [endoplasmic reticulum] + 12-oxo-c-LTB3 [endoplasmic reticulum] + 12-oxoETE [cytosol] + 13(S)-HODE [cytosol] + 13,14-dihydro-15-keto-PGD2 [cytosol] + 13,14-dihydro-lipoxin A4 [cytosol] + 13-cis-retinoyl-beta-D-glucuronide [endoplasmic reticulum] + 13-HETE [cytosol] + 14,15-DHET [cytosol] + 14,15-EET [endoplasmic reticulum] + 15(S)-HEPE [cytosol] + 15(S)-HETrE [cytosol] + 15-deoxy-delta-12,14-PGD2 [cytosol] + 15-deoxy-delta-12,14-PGJ2 [cytosol] + 15-deoxy-PGD2 [cytosol] + 15-epi-lipoxin A4 [cytosol] + 15-epi-lipoxin A4 [peroxisome] + 15-epi-lipoxin A4 [endoplasmic reticulum] + 15-epi-lipoxin A5 [cytosol] + 15-epi-lipoxin A5 [peroxisome] + 15-epi-lipoxin A5 [endoplasmic reticulum] + 15-epi-lipoxin B4 [cytosol] + 15-epi-lipoxin B4 [peroxisome] + 15-epi-lipoxin B4 [endoplasmic reticulum] + 15-epi-lipoxin B5 [cytosol] + 15-epi-lipoxin B5 [peroxisome] + 15-epi-lipoxin B5 [endoplasmic reticulum] + 15-keto-prostaglandin F2alpha [cytosol] + 15-oxo-prostaglandin E2-glyceryl ester [cytosol] + 16(R)-HETE [cytosol] + 16,18-oxo-18-CoA-dinor-LTE4 [peroxisome] + 17-HETE [cytosol] + 18-COOH-LTB4 [mitochondria] + 18-COOH-LTE4 [peroxisome] + 18-HETE [cytosol] + 18-hydroxy-arachidonate [endoplasmic reticulum] + 19(S)-HETE [cytosol] + 20-hydroxy-5S-HETE [cytosol] + 20-hydroxy-LTB5 [cytosol] + 20-hydroxy-LTB5 [endoplasmic reticulum] + 20-OH-hepoxilin A3 [cytosol] + 20-OH-hepoxilin A3 [endoplasmic reticulum] + 20-trihydroxy-LTB4 [cytosol] + 3(S),10(R)-OH-octadeca-6-trans-4,12-cis-trienoate [mitochondria] + 3(S),10(R)-OH-octadeca-6-trans-4,12-cis-trienoate [peroxisome] + 5(S),6(S)-epoxy-15(R)-HEPE [nucleus] + 5(S)-HEPE [peroxisome] + 5(S)-HpEPE [nucleus] + 5,12,18R-TriHEPE [cytosol] + 5,12,20-TriHETE [cytosol] + 5,12-dihydroxy-(6E)-LTB5 [cytosol] + 5,15-DiHETE [cytosol] + 5,6-DHET [cytosol] + 5,6-EET [endoplasmic reticulum] + 5,6-epoxy-(8Z)-tetradecenoic acid [cytosol] + 5-oxo-12(R)-hydroxy-eicosa-(8E,10E,14Z)-trienoyl-CoA [cytosol] + 5-oxo-12(R)-hydroxy-eicosa-(8E,10E,14Z)-trienoyl-CoA [endoplasmic reticulum] + 5-oxo-12(S)-hydroxy-eicosa-(8E,10E,14Z)-trienoyl-CoA [cytosol] + 5-oxo-12(S)-hydroxy-eicosa-(8E,10E,14Z)-trienoyl-CoA [endoplasmic reticulum] + 6,7-dihydro-12-epi-LTB4 [cytosol] + 6,7-dihydro-12-epi-LTB4 [mitochondria] + 6,7-dihydro-12-epi-LTB4 [peroxisome] + 6,7-dihydro-LTB4 [cytosol] + 6,7-dihydro-LTB4 [mitochondria] + 6,7-dihydro-LTB4 [peroxisome] + 6,7-dihydro-LTB4 [endoplasmic reticulum] + 6-oxo-prostaglandin E1 [cytosol] + 6-oxo-prostaglandin F1alpha [endoplasmic reticulum] + 6-trans-12-epi-LTB4 [cytosol] + 6-trans-12-epi-LTB4 [mitochondria] + 6-trans-12-epi-LTB4 [peroxisome] + 6-trans-LTB4 [cytosol] + 6-trans-LTB4 [mitochondria] + 6-trans-LTB4 [peroxisome] + 7-HETE [cytosol] + 8(S)-HETE [cytosol] + 8,9-DHET [cytosol] + 8,9-EET [endoplasmic reticulum] + 8,9-epoxy-(5Z)-tetradecenoic acid [cytosol] + 8-HETE [cytosol] + 9-HETE [cytosol] + hepoxilin A3-c [cytosol] + hepoxilin A3-c [peroxisome] + leukotriene D5 [cytosol] + lipoxin A4 [nucleus] + lipoxin A4 [peroxisome] + lipoxin A4 [endoplasmic reticulum] + lipoxin B4 [peroxisome] + lipoxin B4 [endoplasmic reticulum] + malonic-dialdehyde [cytosol] + N-acetyl-LTE4 [cytosol] + N-acetyl-LTE4 [nucleus] + omega-carboxy-trinor-LTB4 [mitochondria] + omega-carboxy-trinor-LTB4 [peroxisome] + prostaglandin E2 [endoplasmic reticulum] + prostaglandin E3 [nucleus] + prostaglandin H1 [endoplasmic reticulum] + prostaglandin J2 [endoplasmic reticulum] + prostaglandin-PGB2-glyceryl ester [cytosol] + prostaglandin-PGE2-1-glyceryl ester [cytosol] + prostaglandin-PGE2-3-glyceryl ester [cytosol] + S-(11-hydroxy-9-deoxy-delta12-PGD2)-glutathione [cytosol] + S-(11-OH-9-deoxy-delta9,12-PGD2)-glutathione [cytosol] + S-(PGA1)-glutathione [cytosol] + S-(PGA2)-glutathione [cytosol] + S-(PGJ2)-glutathione [cytosol] + trioxilin A3 [cytosol] + trioxilin A3 [peroxisome] + trioxilin A3 [endoplasmic reticulum] + trioxilin B3 [cytosol] => arachidonate derivatives [extracellular]. MAR00036, no gene assigned.
- 16alpha-hydroxyestrone [cytosol] + 16alpha-hydroxyestrone [endoplasmic reticulum] + 19-hydroxytestosterone [endoplasmic reticulum] + 21-hydroxyallopregnanolone [cytosol] + 27alpha-hydroxy-7-dehydrocholesterol [cytosol] + 2-hydroxy-17beta-estradiol-1-S-glutathione [cytosol] + 2-hydroxy-17beta-estradiol-1-S-glutathione [mitochondria] + 2-hydroxy-17beta-estradiol-1-S-glutathione [peroxisome] + 2-hydroxy-17beta-estradiol-1-S-glutathione [endoplasmic reticulum] + 2-hydroxy-17beta-estradiol-4-S-glutathione [cytosol] + 2-hydroxy-17beta-estradiol-4-S-glutathione [mitochondria] + 2-hydroxy-17beta-estradiol-4-S-glutathione [peroxisome] + 2-hydroxy-17beta-estradiol-4-S-glutathione [endoplasmic reticulum] + 2-hydroxy-3-methoxy-17beta-estradiol [cytosol] + 2-hydroxy-3-methoxyestrone [cytosol] + 2-hydroxyestradiol-17beta [lysosome] + 2-hydroxyestradiol-17beta [endoplasmic reticulum] + 2-hydroxyestrone-1-S-glutathione [cytosol] + 2-hydroxyestrone-1-S-glutathione [mitochondria] + 2-hydroxyestrone-1-S-glutathione [peroxisome] + 2-hydroxyestrone-1-S-glutathione [endoplasmic reticulum] + 2-hydroxyestrone-4-S-glutathione [cytosol] + 2-hydroxyestrone-4-S-glutathione [mitochondria] + 2-hydroxyestrone-4-S-glutathione [peroxisome] + 2-hydroxyestrone-4-S-glutathione [endoplasmic reticulum] + 2-methoxyestradiol-17beta [cytosol] + 2-methoxyestrone [cytosol] + 2-methoxyestrone [endoplasmic reticulum] + 3alpha,7alpha,12alpha,25-tetrahydroxy-5beta-cholestane-24-one [endoplasmic reticulum] + 3alpha-hydroxy-5alpha-pregnan-20-one [cytosol] + 3-monoiodo-L-thyronine [endoplasmic reticulum] + 3-O-methyldopa [cytosol] + 4-(2-amino-3-hydroxyphenyl)-4-oxobutanoic acid-O-glucoside [cytosol] + 4-(methylnitrosamino)-1-(1-oxido-3-pyridinyl)-1-butanone [cytosol] + 4,6,7-trihydroxy-1,2,3,4-tetrahydroisoquinoline [cytosol] + 4,6-dihydroxyquinoline [cytosol] + 4,8-dihydroxyquinoline [cytosol] + 4-hydroxy-17beta-estradiol-2-S-glutathione [cytosol] + 4-hydroxy-17beta-estradiol-2-S-glutathione [mitochondria] + 4-hydroxy-17beta-estradiol-2-S-glutathione [peroxisome] + 4-hydroxy-17beta-estradiol-2-S-glutathione [endoplasmic reticulum] + 4-hydroxy-2-nonenal [cytosol] + 4-hydroxyestrone-2-S-glutathione [cytosol] + 4-hydroxyestrone-2-S-glutathione [mitochondria] + 4-hydroxyestrone-2-S-glutathione [peroxisome] + 4-hydroxyestrone-2-S-glutathione [endoplasmic reticulum] + 4-methoxy-17beta-estradiol [cytosol] + 4-methoxyestrone [cytosol] + estrone-2,3-semiquinone [endoplasmic reticulum] + estrone-3,4-semiquinone [endoplasmic reticulum] + methaneselenol [cytosol] => steroids [extracellular]. MAR00037, no gene assigned. Closed in the default model.
- 0.0721 glycyl-tRNA(gly) + 0.0801 L-alanyl-tRNA(ala) + 0.0512 L-arginyl-tRNA(arg) + 0.0375 L-asparaginyl-tRNA(asn) + 0.0556 L-aspartyl-tRNA(asp) + 0.0183 L-cysteinyl-tRNA(cys) + 0.0428 L-glutaminyl-tRNA(gln) + 0.0783 L-glutamyl-tRNA(glu) + 0.0228 L-histidyl-tRNA(his) + 0.0442 L-isoleucyl-tRNA(ile) + 0.0911 L-leucyl-tRNA(leu) + 0.0719 L-lysyl-tRNA(lys) + 0.0222 L-methionyl-tRNA(met) + 0.0368 L-phenylalanyl-tRNA(phe) + 0.051 L-prolyl-tRNA(pro) + 0.0661 L-seryl-tRNA(ser) + 0.0535 L-threonyl-tRNA(thr) + 0.0098 L-tryptophanyl-tRNA(trp) + 0.0281 L-tyrosyl-tRNA(tyr) + 0.0667 L-valyl-tRNA(val) => 0.0801 tRNA(ala) + 0.0512 tRNA(arg) + 0.0375 tRNA(asn) + 0.0556 tRNA(asp) + 0.0183 tRNA(cys) + 0.0428 tRNA(gln) + 0.0783 tRNA(glu) + 0.0721 tRNA(gly) + 0.0228 tRNA(his) + 0.0442 tRNA(ile) + 0.0911 tRNA(leu) + 0.0719 tRNA(lys) + 0.0222 tRNA(met) + 0.0368 tRNA(phe) + 0.051 tRNA(pro) + 0.0661 tRNA(ser) + 0.0535 tRNA(thr) + 0.0098 tRNA(trp) + 0.0281 tRNA(tyr) + 0.0667 tRNA(val) + protein pool biomass in the cytosol. Protein pool for biomass reaction, no gene assigned.
- 45 ATP [cytosol] + 0.0267 DNA [nucleus] + 45 H2O [cytosol] + 0.1124 RNA [cytosol] + 0.4062 glycogen [cytosol] + 0.0012 cofactor pool biomass [cytosol] + 5.3375 protein pool biomass [cytosol] + 0.2212 lipid pool biomass [cytosol] + 0.4835 metabolite pool biomass [cytosol] => 45 H+ [cytosol] + 45 Pi [cytosol] + biomass [cytosol]. Generic human cell biomass reaction, no gene assigned.
- 0.1155 cholesterol + 0.0115 cholesterol-ester pool + 0.0205 CL pool + 0.5029 PC-LD pool + 0.1905 PE-LD pool + 0.0692 PI pool + 0.019 PS-LD pool + 0.0613 SM pool + 0.0096 PG-CL pool => lipid pool biomass in the cytosol. Lipid pool for biomass reaction, no gene assigned.
- 0.0043 (S)-dihydroorotate + 0.0014 2,3-bisphospho-D-glycerate + 0.0022 3-phospho-D-glycerate + 0.0025 3-phosphoserine + 0.0002 acetyl-CoA + 0.0033 ADP + 0.0046 AKG + 0.0404 alanine + 0.0002 AMP + 0.0015 arginine + 0.0012 asparagine + 0.0865 aspartate + 0.0271 ATP + 0.0034 citrate + 0.0234 CoA + 0.0052 CTP + 0.0005 cysteine + 0.0001 dAMP + 0.0002 dCMP + 0.0094 DHAP + 0.0088 fructose-1,6-bisphosphate + 0.0006 fructose-6-phosphate + 0.0028 fumarate + 0.0008 GAP + 0.0002 GDP + 0.0039 glucose-6-phosphate + 0.3694 glutamate + 0.0998 glutamine + 0.0215 glycine + 0.0001 GMP + 0.0179 GSH + 0.0001 GSSG + 0.0039 GTP + 0.0024 histidine + 0.0002 isocitrate + 0.0102 isoleucine + 0.0102 leucine + 0.0029 lysine + 0.0081 malate + 0.0037 methionine + 0.0029 NAD+ + 0.0004 NADH + 0.0002 NADP+ + 0.0004 NADPH + 0.0049 phenylalanine + 0.0102 phenylpyruvate + 0.0071 proline + 0.034 pyruvate + 0.0002 ribose-5-phosphate + 0.0282 serine + 0.0388 threonine + 0.001 tryptophan + 0.0054 tyrosine + 0.0008 UDP + 0.0088 UDP-glucose + 0.0006 UDP-glucuronate + 0.052 UDP-N-acetylglucosamine + 0.0102 UTP + 0.0088 valine => metabolite pool biomass in the cytosol. Small metabolite pool for biomass reaction, no gene assigned.
- 0.0345 11-cis-retinol [cytosol] + 0.0172 18-hydroxy-all-trans-retinoate [cytosol] + 0.0172 18-hydroxy-all-trans-retinoate [endoplasmic reticulum] + 0.0172 24-oxo-1alpha,23,25-trihydroxyvitamin D3 [cytosol] + 0.0172 24-oxo-1alpha,23,25-trihydroxyvitamin D3 [mitochondria] + 0.0172 25-hydroxyvitamin D3-26,23-lactone [cytosol] + 0.0172 25-hydroxyvitamin D3-26,23-lactone [mitochondria] + 0.0345 3-carboxy-alpha-chromanol [cytosol] + 0.0172 4-hydroxyvitamin A1 [cytosol] + 0.0172 4-hydroxyvitamin A1 [endoplasmic reticulum] + 0.0172 4-OH-13-cis-retinal [cytosol] + 0.0172 4-OH-13-cis-retinal [endoplasmic reticulum] + 0.0172 4-OH-retinal [cytosol] + 0.0172 4-OH-retinal [endoplasmic reticulum] + 0.0345 4-oxo-13-cis-retinoate [endoplasmic reticulum] + 0.0172 4-oxo-9-cis-retinal [cytosol] + 0.0172 4-oxo-9-cis-retinal [endoplasmic reticulum] + 0.0172 4-oxo-9-cis-retinoyl-beta-glucuronide [cytosol] + 0.0172 4-oxo-9-cis-retinoyl-beta-glucuronide [endoplasmic reticulum] + 0.0172 4-oxo-all-trans-retinoate [cytosol] + 0.0172 4-oxo-all-trans-retinoate [endoplasmic reticulum] + 0.0345 4-oxoretinol [cytosol] + 0.0345 5,8-epoxy-13-cis-retinoate [cytosol] + 0.0345 9-cis-retinol [cytosol] + 0.0345 biotin [cytosol] + 0.0345 cobamide-coenzyme [mitochondria] + 0.0345 FADH2 [cytosol] + 0.0345 gamma-CEHC-glucuronide [cytosol] + 0.0345 heme [mitochondria] + 0.0345 L-carnitine [cytosol] + 0.0345 lipoic acid [cytosol] + 0.0345 N-retinylidene-N-retinylethanolamine [cytosol] + 0.0345 pyridoxal-phosphate [cytosol] + 0.0345 riboflavin [cytosol] + 0.0345 tetrahydrobiopterin [cytosol] + 0.0345 THF [cytosol] + 0.0345 thiamin-PP [cytosol] + 0.0345 ubiquinol [mitochondria] => cofactor pool biomass [cytosol]. Cofactors and vitamins pool for biomass reaction, no gene assigned.